One subsystem of GBS_model (Metcalf-Lab/GBScolonization2022), a genome-scale metabolic model of an organism or community that the file does not name: 12 reactions and 21 genes.
The model file names no subsystems; reactions are grouped by the subsystem or pathway that their identifiers have in BiGG, VMH, KEGG or MetaCyc, so a group may be only a fragment of its pathway.

1. Chloride transport out via proton antiport (2:1) (periplasm)
   H+ [cytosol] + 2 Chloride [periplasm] => 2 Chloride [cytosol] + H+ [periplasm]
   Genes: WP_000254661.1 or WP_000427431.1 or WP_000595708.1

2. Iron (II) transport via ABC system (periplasm)
   ATP [cytosol] + H2O [cytosol] + Fe2+ [periplasm] => ADP [cytosol] + Fe2+ [cytosol] + H+ [cytosol] + Phosphate [cytosol]
   Genes: WP_000573351.1

3. Potassium transport in via proton symport (periplasm)
   H+ [periplasm] + Potassium [periplasm] => H+ [cytosol] + Potassium [cytosol]
   Genes: WP_001043415.1 or WP_001164949.1 or WP_001220338.1 or (WP_000428969.1 and WP_000680112.1) or (WP_001043415.1 and WP_001220338.1)

4. Magnesium (Mg+2) ABC transporter (ubtake, periplasm), EC 3.6.3.2
   ATP [cytosol] + H2O [cytosol] + Magnesium [periplasm] => ADP [cytosol] + H+ [cytosol] + Magnesium [cytosol] + Phosphate [cytosol]
   Genes: WP_000910750.1

5. Ammonia reversible transport (periplasm)
   Ammonium [periplasm] <=> Ammonium [cytosol]
   Genes: none (spontaneous)

6. Phosphate transport via ABC system (uptake, periplasm), EC 3.6.3.27
   ATP [cytosol] + H2O [cytosol] + Phosphate [periplasm] => ADP [cytosol] + H+ [cytosol] + 2 Phosphate [cytosol]
   Genes: WP_000041121.1

7. Manganese (Mn+2) transport out via proton antiport (periplasm)
   Mn2+ [cytosol] + H+ [periplasm] => H+ [cytosol] + Mn2+ [periplasm]
   Genes: WP_000203282.1

8. Manganese Mn2 transport via ABC system periplasm, EC 3.6.3.35
   ATP [cytosol] + H2O [cytosol] + Mn2+ [periplasm] => ADP [cytosol] + H+ [cytosol] + Mn2+ [cytosol] + Phosphate [cytosol]
   Genes: WP_000025410.1

9. Nickle (Ni+2) transport out via proton antiport (periplasm)
   Nickel [cytosol] + H+ [periplasm] => H+ [cytosol] + Nickel [periplasm]
   Genes: WP_000203282.1

10. Nickel transport via ABC system (uptake, periplasm), EC 3.6.3.24
   ATP [cytosol] + H2O [cytosol] + Nickel [periplasm] => ADP [cytosol] + H+ [cytosol] + Nickel [cytosol] + Phosphate [cytosol]
   Genes: (WP_000044261.1 and WP_000281512.1) or (WP_000281512.1 and WP_000959462.1 and WP_001253838.1) or (WP_000044261.1 and WP_000171311.1 and WP_000281512.1 and WP_001253838.1) or (WP_000044261.1 and WP_000281512.1 and WP_000959462.1 and WP_001253838.1)

11. Zinc (Zn+2) transport out via proton antiport (periplasm)
   Zinc [cytosol] + H+ [periplasm] => H+ [cytosol] + Zinc [periplasm]
   Genes: WP_000203282.1

12. Zinc (Zn+2) transport via ABC system (periplasm), EC 3.6.3.5
   ATP [cytosol] + H2O [cytosol] + Zinc [periplasm] => ADP [cytosol] + H+ [cytosol] + Phosphate [cytosol] + Zinc [cytosol]
   Genes: WP_000025410.1 or WP_000584913.1 or WP_001029973.1 or WP_001279326.1

Genes: WP_000254661.1, WP_000427431.1, WP_000595708.1, WP_000573351.1, WP_001043415.1, WP_001164949.1, WP_001220338.1, WP_000428969.1, WP_000680112.1, WP_000910750.1, WP_000203282.1, WP_000025410.1, WP_000044261.1, WP_000281512.1, WP_000959462.1, WP_001253838.1, WP_000171311.1, WP_000041121.1, WP_000584913.1, WP_001029973.1, WP_001279326.1

Subsystem: Inorganic Ion Transport and Metabolism